Histidine metabolism in an organism or community that the file does not name
Subsystem of unknown_taxon_SEED_model (freiburgermsu/CommScores), a genome-scale metabolic model of an organism or community that the file does not name. It holds 16 reactions and 81 genes.
The model file names no subsystems; reactions are grouped by the subsystem or pathway that their identifiers have in BiGG, VMH, KEGG or MetaCyc, so a group may be only a fragment of its pathway.

- 2-Oxoglutarate + L-histidinol-phosphate <=> L-Glutamate + imidazole acetol-phosphate in the cytosol. 5-Amino-2-oxopentanoate:2-oxoglutarate aminotransferase (EC 2.6.1.9), encoded by (PH_S13_assembly.RAST.CDS.3798 or PH_S13_assembly.RAST.CDS.3798_mRNA) and (PH_S13_assembly.RAST.CDS.4862 or PH_S13_assembly.RAST.CDS.4862_mRNA).
- H2O + N-Formyl-L-glutamate <=> L-Glutamate + Formate in the cytosol. N-Formyl-L-glutamate amidohydrolase (EC 3.5.1.68), encoded by PH_S13_assembly.RAST.CDS.1489 or PH_S13_assembly.RAST.CDS.1489_mRNA.
- ATP + PRPP => PPi + H+ + Phosphoribosyl-ATP in the cytosol. 1 5 phospho D ribosyl ATP diphosphate phospho alpha D ribosyl transferase (EC 2.4.2.17), encoded by (PH_S13_assembly.RAST.CDS.1647 or PH_S13_assembly.RAST.CDS.1647_mRNA) or PH_S13_assembly.RAST.CDS.3796.
- H2O + Phosphoribosyl-ATP => PPi + 2 H+ + Phosphoribosyl-AMP in the cytosol. Phosphoribosyl-ATP pyrophosphohydrolase (EC 3.6.1.31), encoded by PH_S13_assembly.RAST.CDS.1502 or PH_S13_assembly.RAST.CDS.1502_mRNA.
- H2O + Phosphoribosyl-AMP <=> phosphoribosylformiminoaicar-phosphate in the cytosol. 1-(5-phospho-D-ribosyl)-AMP 1,6-hydrolase (EC 3.5.4.19), encoded by PH_S13_assembly.RAST.CDS.1503 or PH_S13_assembly.RAST.CDS.1503_mRNA.
- H+ + phosphoribosylformiminoaicar-phosphate <=> phosphoribulosylformimino-AICAR-phosphate in the cytosol. N 5 Phospho D ribosylformimino 5 amino 1 5 phospho D ribosyl 4 imidazolecarboxamide ketol isomerase (EC 5.3.1.16), encoded by PH_S13_assembly.RAST.CDS.1446 or PH_S13_assembly.RAST.CDS.1446_mRNA.
- L-Glutamine + phosphoribulosylformimino-AICAR-phosphate => L-Glutamate + 2 H+ + D-erythro-imidazol-glycerol-phosphate + AICAR in the cytosol. Imidazole-glycerol-3-phosphate synthase (EC 2.4.2.-, 4.1.3.-, 4.3.2.10), encoded by (PH_S13_assembly.RAST.CDS.1444 or PH_S13_assembly.RAST.CDS.1444_mRNA) and PH_S13_assembly.RAST.CDS.1447 and (PH_S13_assembly.RAST.CDS.1447 or PH_S13_assembly.RAST.CDS.1447_mRNA).
- D-erythro-imidazol-glycerol-phosphate => H2O + imidazole acetol-phosphate in the cytosol. D-erythro-1-(Imidazol-4-yl)glycerol 3-phosphate hydro-lyase (EC 4.2.1.19), encoded by PH_S13_assembly.RAST.CDS.1443 or PH_S13_assembly.RAST.CDS.1443_mRNA.
- H2O + L-histidinol-phosphate => Phosphate + L-Histidinol in the cytosol. L-Histidinol-phosphate phosphohydrolase (EC 3.1.3.15), encoded by PH_S13_assembly.RAST.CDS.5130.
- NAD + L-Histidinol <=> NADH + H+ + L-Histidinal in the cytosol. L-Histidinol:NAD+ oxidoreductase (EC 1.1.1.23), encoded by PH_S13_assembly.RAST.CDS.3797 or PH_S13_assembly.RAST.CDS.3797_mRNA.
- H2O + NAD + L-Histidinal => NADH + 2 H+ + L-Histidine in the cytosol. L-Histidinal:NAD+ oxidoreductase (EC 1.1.1.23), encoded by PH_S13_assembly.RAST.CDS.3797 or PH_S13_assembly.RAST.CDS.3797_mRNA.
- L-Histidine => NH3 + Urocanate in the cytosol. L histidine ammonia lyase urocanate forming (EC 4.3.1.3), encoded by PH_S13_assembly.RAST.CDS.1485 or PH_S13_assembly.RAST.CDS.1485_mRNA or PH_S13_assembly.RAST.CDS.1486 or PH_S13_assembly.RAST.CDS.1486_mRNA or PH_S13_assembly.RAST.CDS.3340 or PH_S13_assembly.RAST.CDS.3340_mRNA.
- H+ + 4-Imidazolone-5-propanoate <=> H2O + Urocanate in the cytosol. 4,5-Dihydro-4-oxo-5-imidazolepropanoate hydro-lyase (EC 4.2.1.49), encoded by PH_S13_assembly.RAST.CDS.1479 or PH_S13_assembly.RAST.CDS.1479_mRNA.
- H2O + H+ + 4-Imidazolone-5-propanoate => N-Formimino-L-glutamate in the cytosol. 4-imidazolone-5-propanoate amidohydrolase (EC 3.5.2.7), encoded by PH_S13_assembly.RAST.CDS.1488 or PH_S13_assembly.RAST.CDS.1488_mRNA.
- H2O + N-Formimino-L-glutamate <=> NH3 + N-Formyl-L-glutamate in the cytosol. N-Formimino-L-glutamate iminohydrolase (EC 3.5.3.13), encoded by PH_S13_assembly.RAST.CDS.1475 or PH_S13_assembly.RAST.CDS.1475_mRNA.
- H2O + NAD + Imidazole acetaldehyde => NADH + 2 H+ + 4-Imidazoleacetate in the cytosol. Imidazole acetaldehyde:NAD+ oxidoreductase (EC 1.2.1.3), encoded by PH_S13_assembly.RAST.CDS.1003 or PH_S13_assembly.RAST.CDS.109 or PH_S13_assembly.RAST.CDS.109_mRNA or PH_S13_assembly.RAST.CDS.1238 or PH_S13_assembly.RAST.CDS.1238_mRNA or PH_S13_assembly.RAST.CDS.222 or PH_S13_assembly.RAST.CDS.222_mRNA or PH_S13_assembly.RAST.CDS.2419 or PH_S13_assembly.RAST.CDS.2419_mRNA or PH_S13_assembly.RAST.CDS.2435 or PH_S13_assembly.RAST.CDS.2435_mRNA or PH_S13_assembly.RAST.CDS.2592 or PH_S13_assembly.RAST.CDS.2592_mRNA or PH_S13_assembly.RAST.CDS.2652 or PH_S13_assembly.RAST.CDS.2652_mRNA or PH_S13_assembly.RAST.CDS.2675 or PH_S13_assembly.RAST.CDS.2675_mRNA or PH_S13_assembly.RAST.CDS.2742 or PH_S13_assembly.RAST.CDS.2742_mRNA or PH_S13_assembly.RAST.CDS.2755 or PH_S13_assembly.RAST.CDS.312 or PH_S13_assembly.RAST.CDS.312_mRNA or PH_S13_assembly.RAST.CDS.3395 or PH_S13_assembly.RAST.CDS.3920 or PH_S13_assembly.RAST.CDS.3920_mRNA or PH_S13_assembly.RAST.CDS.3944 or PH_S13_assembly.RAST.CDS.3944_mRNA or PH_S13_assembly.RAST.CDS.4318 or PH_S13_assembly.RAST.CDS.4318_mRNA or PH_S13_assembly.RAST.CDS.4376 or PH_S13_assembly.RAST.CDS.4376_mRNA or PH_S13_assembly.RAST.CDS.5363 or PH_S13_assembly.RAST.CDS.5363_mRNA or PH_S13_assembly.RAST.CDS.6059 or PH_S13_assembly.RAST.CDS.6059_mRNA or PH_S13_assembly.RAST.CDS.6182 or PH_S13_assembly.RAST.CDS.6182_mRNA or PH_S13_assembly.RAST.CDS.717 or PH_S13_assembly.RAST.CDS.717_mRNA or PH_S13_assembly.RAST.CDS.738 or PH_S13_assembly.RAST.CDS.738_mRNA or PH_S13_assembly.RAST.CDS.846 or PH_S13_assembly.RAST.CDS.846_mRNA or PH_S13_assembly.RAST.CDS.878 or PH_S13_assembly.RAST.CDS.878_mRNA.